One subsystem of AGORA2 Bacteroides ovatus SD CMC 3f, a genome-scale metabolic model of Bacteroides ovatus SD CMC 3f, version 2.01: 1000 reactions (part 3 of 5).

395. Donepezil Metabolite M14 diffusion extracellular to periplasm
   Donepezil Metabolite M14 [extracellular space] <-> Donepezil Metabolite M14 [periplasm]

396. Glucuronate transport in via proton symport Donepezil Metabolite M14, periplasmatic
   Donepezil Metabolite M14 [periplasm] + H+ [periplasm] -> Donepezil Metabolite M14 [cytosol] + H+ [cytosol]

397. beta-glucuronidase reaction product export Donepezil Metabolite M9, periplasmatic
   Donepezil Metabolite M9 [cytosol] -> Donepezil Metabolite M9 [periplasm]

398. Donepezil Metabolite M9 diffusion extracellular to periplasm
   Donepezil Metabolite M9 [extracellular space] <-> Donepezil Metabolite M9 [periplasm]

399. Etravarine Dihydroxylated Glucuronide diffusion extracellular to periplasm
   Etravarine Dihydroxylated Glucuronide [extracellular space] <-> Etravarine Dihydroxylated Glucuronide [periplasm]

400. Glucuronate transport in via proton symport Etravarine Dihydroxylated Glucuronide, periplasmatic
   Etravarine Dihydroxylated Glucuronide [periplasm] + H+ [periplasm] -> Etravarine Dihydroxylated Glucuronide [cytosol] + H+ [cytosol]

401. beta-glucuronidase reaction product export Etravarine Dihydroxylated (M4  M5  M6), periplasmatic
   Etravarine Dihydroxylated (M4, M5, M6) [cytosol] -> Etravarine Dihydroxylated (M4, M5, M6) [periplasm]

402. Etravarine Dihydroxylated (M4, M5, M6) diffusion extracellular to periplasm
   Etravarine Dihydroxylated (M4, M5, M6) [extracellular space] <-> Etravarine Dihydroxylated (M4, M5, M6) [periplasm]

403. Dihydroxyvoriconazole Glucuronide diffusion extracellular to periplasm
   Dihydroxyvoriconazole Glucuronide [extracellular space] <-> Dihydroxyvoriconazole Glucuronide [periplasm]

404. Glucuronate transport in via proton symport Dihydroxyvoriconazole Glucuronide, periplasmatic
   Dihydroxyvoriconazole Glucuronide [periplasm] + H+ [periplasm] -> Dihydroxyvoriconazole Glucuronide [cytosol] + H+ [cytosol]

405. beta-glucuronidase reaction product export Dihydroxyvoriconazole, periplasmatic
   Dihydroxyvoriconazole [cytosol] -> Dihydroxyvoriconazole [periplasm]

406. Dihydroxyvoriconazole diffusion extracellular to periplasm
   Dihydroxyvoriconazole [extracellular space] <-> Dihydroxyvoriconazole [periplasm]

407. Deoxyuridine diffusion extracellular to periplasm
   Deoxyuridine [extracellular space] <-> Deoxyuridine [periplasm]

408. deoxyuridine transport in via proton symport, periplasmatic
   Deoxyuridine [periplasm] + H+ [periplasm] -> Deoxyuridine [cytosol] + H+ [cytosol]

409. Dextrorphan O-Glucuronide diffusion extracellular to periplasm
   Dextrorphan O-Glucuronide [extracellular space] <-> Dextrorphan O-Glucuronide [periplasm]

410. Glucuronate transport in via proton symport Dextrorphan O-Glucuronide, periplasmatic
   Dextrorphan O-Glucuronide [periplasm] + H+ [periplasm] -> Dextrorphan O-Glucuronide [cytosol] + H+ [cytosol]

411. beta-glucuronidase reaction product export Dextrorphan, periplasmatic
   Dextrorphan [cytosol] -> Dextrorphan [periplasm]

412. Dextrorphan diffusion extracellular to periplasm
   Dextrorphan [extracellular space] <-> Dextrorphan [periplasm]

413. Efavirenz Glucuronide diffusion extracellular to periplasm
   Efavirenz Glucuronide [extracellular space] <-> Efavirenz Glucuronide [periplasm]

414. Glucuronate transport in via proton symport Efavirenz Glucuronide, periplasmatic
   Efavirenz Glucuronide [periplasm] + H+ [periplasm] -> Efavirenz Glucuronide [cytosol] + H+ [cytosol]

415. beta-glucuronidase reaction product export Efavirenz, periplasmatic
   Efavirenz [cytosol] -> Efavirenz [periplasm]

416. Efavirenz diffusion extracellular to periplasm
   Efavirenz [extracellular space] <-> Efavirenz [periplasm]

417. Eltrombopag Glucuronide (M2) diffusion extracellular to periplasm
   Eltrombopag Glucuronide (M2) [extracellular space] <-> Eltrombopag Glucuronide (M2) [periplasm]

418. Glucuronate transport in via proton symport Eltrombopag Glucuronide (M2), periplasmatic
   Eltrombopag Glucuronide (M2) [periplasm] + H+ [periplasm] -> Eltrombopag Glucuronide (M2) [cytosol] + H+ [cytosol]

419. Eltrombopag M3 (Glucuronide Conjugate) diffusion extracellular to periplasm
   Eltrombopag M3 (Glucuronide Conjugate) [extracellular space] <-> Eltrombopag M3 (Glucuronide Conjugate) [periplasm]

420. Glucuronate transport in via proton symport Eltrombopag M3 (Glucuronide Conjugate), periplasmatic
   Eltrombopag M3 (Glucuronide Conjugate) [periplasm] + H+ [periplasm] -> Eltrombopag M3 (Glucuronide Conjugate) [cytosol] + H+ [cytosol]

421. Eltrombopag M4 (Glucuronide Conjugate) diffusion extracellular to periplasm
   Eltrombopag M4 (Glucuronide Conjugate) [extracellular space] <-> Eltrombopag M4 (Glucuronide Conjugate) [periplasm]

422. Glucuronate transport in via proton symport Eltrombopag M4 (Glucuronide Conjugate), periplasmatic
   Eltrombopag M4 (Glucuronide Conjugate) [periplasm] + H+ [periplasm] -> Eltrombopag M4 (Glucuronide Conjugate) [cytosol] + H+ [cytosol]

423. beta-glucuronidase reaction product export Eltrombopag, periplasmatic
   Eltrombopag [cytosol] -> Eltrombopag [periplasm]

424. Eltrombopag diffusion extracellular to periplasm
   Eltrombopag [extracellular space] <-> Eltrombopag [periplasm]

425. 17beta-estradiol 3-glucosiduronic acid diffusion extracellular to periplasm
   17beta-estradiol 3-glucosiduronic acid [extracellular space] <-> 17beta-estradiol 3-glucosiduronic acid [periplasm]

426. beta-glucuronidase reaction product export estradiol, periplasmatic
   Estradiol c [cytosol] -> Estradiol c [periplasm]

427. estradiol diffusion extracellular to periplasm
   Estradiol c [extracellular space] <-> Estradiol c [periplasm]

428. 16-Glucuronide-estriol diffusion extracellular to periplasm
   16-Glucuronide-estriol [extracellular space] <-> 16-Glucuronide-estriol [periplasm]

429. beta-glucuronidase reaction product export estriol, periplasmatic
   Estriol c [cytosol] -> Estriol c [periplasm]

430. estriol diffusion extracellular to periplasm
   Estriol c [extracellular space] <-> Estriol c [periplasm]

431. estrone 3-glucosiduronic acid diffusion extracellular to periplasm
   estrone 3-glucosiduronic acid [extracellular space] <-> estrone 3-glucosiduronic acid [periplasm]

432. estrone diffusion extracellular to periplasm
   Estrone cytosol [extracellular space] <-> Estrone cytosol [periplasm]

433. beta-glucuronidase reaction product export estrone, periplasmatic
   Estrone cytosol [cytosol] -> Estrone cytosol [periplasm]

434. Ezetimibe Glucuronide diffusion extracellular to periplasm
   Ezetimibe Glucuronide [extracellular space] <-> Ezetimibe Glucuronide [periplasm]

435. Glucuronate transport in via proton symport Ezetimibe Glucuronide, periplasmatic
   Ezetimibe Glucuronide [periplasm] + H+ [periplasm] -> Ezetimibe Glucuronide [cytosol] + H+ [cytosol]

436. beta-glucuronidase reaction product export Ezetimibe, periplasmatic
   Ezetimibe [cytosol] -> Ezetimibe [periplasm]

437. Ezetimibe diffusion extracellular to periplasm
   Ezetimibe [extracellular space] <-> Ezetimibe [periplasm]

438. Fe2+ diffusion extracellular to periplasm
   Fe2+ [extracellular space] <-> Fe2+ [periplasm]

439. iron (II) transport via ABC system, periplasmatic
   ATP [cytosol] + Fe2+ [periplasm] + H2O [cytosol] -> ADP [cytosol] + Fe2+ [cytosol] + H+ [cytosol] + phosphate [cytosol]

440. Fe3+ diffusion extracellular to periplasm
   Fe3+ [extracellular space] <-> Fe3+ [periplasm]

441. iron (III) transport via ABC system, periplasmatic, EC 3.6.3.30
   ATP [cytosol] + Fe3+ [periplasm] + H2O [cytosol] -> ADP [cytosol] + Fe3+ [cytosol] + H+ [cytosol] + phosphate [cytosol]

442. Formate diffusion extracellular to periplasm
   Formate [extracellular space] <-> Formate [periplasm]

443. formate transport via diffusion, periplasmatic
   Formate [periplasm] <-> Formate [cytosol]

444. D-Fructose diffusion extracellular to periplasm
   D-Fructose [extracellular space] <-> D-Fructose [periplasm]

445. D-fructose transport in via proton symport reversible, periplasmatic
   D-Fructose [periplasm] + H+ [periplasm] <-> D-Fructose [cytosol] + H+ [cytosol]

446. L-fucose diffusion extracellular to periplasm
   L-fucose [extracellular space] <-> L-fucose [periplasm]

447. L-fucose transport via proton symport (2 per proton), periplasmatic
   2 L-fucose [periplasm] + H+ [periplasm] <-> 2 L-fucose [cytosol] + H+ [cytosol]

448. Fumarate diffusion extracellular to periplasm
   Fumarate [extracellular space] <-> Fumarate [periplasm]

449. fumarate irreversible transport via symport, periplasmatic
   Fumarate [periplasm] + H+ [periplasm] -> Fumarate [cytosol] + H+ [cytosol]

450. fluvstatin-glucuronide diffusion extracellular to periplasm
   fluvstatin-glucuronide [extracellular space] <-> fluvstatin-glucuronide [periplasm]

451. Glucuronate transport in via proton symport fluvstatin-glucuronide, periplasmatic
   fluvstatin-glucuronide [periplasm] + H+ [periplasm] -> fluvstatin-glucuronide [cytosol] + H+ [cytosol]

452. des-isopropyl-dihydro-fluvastatin-tetranor-glucuronide diffusion extracellular to periplasm
   des-isopropyl-dihydro-fluvastatin-tetranor-glucuronide [extracellular space] <-> des-isopropyl-dihydro-fluvastatin-tetranor-glucuronide [periplasm]

453. Glucuronate transport in via proton symport des-isopropyl-dihydro-fluvastatin-tetranor-glucuronide, periplasmatic
   des-isopropyl-dihydro-fluvastatin-tetranor-glucuronide [periplasm] + H+ [periplasm] -> des-isopropyl-dihydro-fluvastatin-tetranor-glucuronide [cytosol] + H+ [cytosol]

454. beta-glucuronidase reaction product export des-isopropyl-dihydro-fluvastatin-tetranor, periplasmatic
   des-isopropyl-dihydro-fluvastatin-tetranor [cytosol] -> des-isopropyl-dihydro-fluvastatin-tetranor [periplasm]

455. des-isopropyl-dihydro-fluvastatin-tetranor diffusion extracellular to periplasm
   des-isopropyl-dihydro-fluvastatin-tetranor [extracellular space] <-> des-isopropyl-dihydro-fluvastatin-tetranor [periplasm]

456. beta-glucuronidase reaction product export fluvastatin, periplasmatic
   fluvastatin [cytosol] -> fluvastatin [periplasm]

457. fluvastatin diffusion extracellular to periplasm
   fluvastatin [extracellular space] <-> fluvastatin [periplasm]

458. Carob galactomannan, Gal:Man ratio 22/78. 220 gal, 780 man assumed diffusion extracellular to periplasm
   Carob galactomannan [extracellular space] <-> Carob galactomannan [periplasm]

459. galactitol diffusion extracellular to periplasm
   galactitol [extracellular space] <-> galactitol [periplasm]

460. Galactitol transport via PEP:Pyr PTS, periplasmatic
   galactitol [periplasm] + Phosphoenolpyruvate [cytosol] -> Galactitol 1-phosphate [cytosol] + Pyruvate [cytosol]

461. Transport of Pyruvate Reversible via Proton Symport, periplasmatic
   H+ [periplasm] + Pyruvate [periplasm] <-> H+ [cytosol] + Pyruvate [cytosol]

462. galacturonate transport in via proton symport, periplasmatic
   D-Galacturonate [cytosol] + H+ [cytosol] <-> D-Galacturonate [periplasm] + H+ [periplasm]

463. D-Galacturonate diffusion extracellular to periplasm
   D-Galacturonate [extracellular space] <-> D-Galacturonate [periplasm]

464. D-Galactose diffusion extracellular to periplasm
   D-Galactose [extracellular space] <-> D-Galactose [periplasm]

465. D-galactose transport via ABC system, periplasmatic, EC 3.6.3.17
   ATP [cytosol] + D-Galactose [periplasm] + H2O [cytosol] -> ADP [cytosol] + D-Galactose [cytosol] + H+ [cytosol] + phosphate [cytosol]

466. Galactose Transport (Uniport), periplasmatic
   D-Galactose [periplasm] <-> D-Galactose [cytosol]

467. Glucosamine 2,6-sulfate diffusion extracellular to periplasm
   Glucosamine 2,6-sulfate [extracellular space] <-> Glucosamine 2,6-sulfate [periplasm]

468. D-Glucosamine diffusion extracellular to periplasm
   D-Glucosamine [extracellular space] <-> D-Glucosamine [periplasm]

469. glucosamine transport (proton symport), periplasmatic
   D-Glucosamine [periplasm] + H+ [periplasm] <-> D-Glucosamine [cytosol] + H+ [cytosol]

470. gamma-butyrobetaine diffusion extracellular to periplasm
   gamma-butyrobetaine [extracellular space] <-> gamma-butyrobetaine [periplasm]

471. gbbtn[c] ABC transport, periplasmatic
   ATP [cytosol] + gamma-butyrobetaine [periplasm] + H2O [cytosol] -> ADP [cytosol] + gamma-butyrobetaine [cytosol] + H+ [cytosol] + phosphate [cytosol]

472. glycolaldehyde diffusion extracellular to periplasm
   glycolaldehyde [extracellular space] <-> glycolaldehyde [periplasm]

473. Glycocholate diffusion extracellular to periplasm
   glycocholate [extracellular space] <-> glycocholate [periplasm]

474. glucuronide-conjugate of 3-methoxy-acetaminophen diffusion extracellular to periplasm
   glucuronide-conjugate of 3-methoxy-acetaminophen [extracellular space] <-> glucuronide-conjugate of 3-methoxy-acetaminophen [periplasm]

475. Glucuronate transport in via proton symport glucuronide-conjugate of 3-methoxy-acetaminophen, periplasmatic
   glucuronide-conjugate of 3-methoxy-acetaminophen [periplasm] + H+ [periplasm] -> glucuronide-conjugate of 3-methoxy-acetaminophen [cytosol] + H+ [cytosol]

476. Konjac glucomannan, MW 77,500 (PMID:17962981), Man:Glc ~ 2:1. -> 286 man, 143 glc_D diffusion extracellular to periplasm
   Konjac glucomannan [extracellular space] <-> Konjac glucomannan [periplasm]

477. D-glucuronate diffusion extracellular to periplasm
   D-glucuronate [extracellular space] <-> D-glucuronate [periplasm]

478. glucuronate transport in via proton symport, periplasmatic
   D-glucuronate [periplasm] + H+ [periplasm] <-> D-glucuronate [cytosol] + H+ [cytosol]

479. D-glucose diffusion extracellular to periplasm
   D-glucose [extracellular space] <-> D-glucose [periplasm]

480. D-glucose transport via ABC system, periplasmatic, EC 3.6.3.17
   ATP [cytosol] + D-glucose [periplasm] + H2O [cytosol] -> ADP [cytosol] + D-glucose [cytosol] + H+ [cytosol] + phosphate [cytosol]

481. Galantamine Glucuronide diffusion extracellular to periplasm
   Galantamine Glucuronide [extracellular space] <-> Galantamine Glucuronide [periplasm]

482. Glucuronate transport in via proton symport Galantamine Glucuronide, periplasmatic
   Galantamine Glucuronide [periplasm] + H+ [periplasm] -> Galantamine Glucuronide [cytosol] + H+ [cytosol]

483. beta-glucuronidase reaction product export Galantamine, periplasmatic
   Galantamine [cytosol] -> Galantamine [periplasm]

484. Galantamine diffusion extracellular to periplasm
   Galantamine [extracellular space] <-> Galantamine [periplasm]

485. L-glutamate diffusion extracellular to periplasm
   L-glutamate [extracellular space] <-> L-glutamate [periplasm]

486. L-glutamate transport via proton symport, reversible, periplasmatic
   L-glutamate [periplasm] + H+ [periplasm] <-> L-glutamate [cytosol] + H+ [cytosol]

487. glycine betaine diffusion extracellular to periplasm
   glycine betaine [extracellular space] <-> glycine betaine [periplasm]

488. Glycine betaine transport via ABC system, periplasmatic
   ATP [cytosol] + glycine betaine [periplasm] + H2O [cytosol] -> ADP [cytosol] + glycine betaine [cytosol] + H+ [cytosol] + phosphate [cytosol]

489. glycogen, structure 2 (glycogenin-1,6-{7[1,4-Glc], 4[1,4-Glc]}) diffusion extracellular to periplasm
   glycogen, structure 2 (glycogenin-1,6-{7[1,4-Glc], 4[1,4-Glc]}) [extracellular space] <-> glycogen, structure 2 (glycogenin-1,6-{7[1,4-Glc], 4[1,4-Glc]}) [periplasm]

490. glycogen, structure 4 (glycogenin-1,6-{2[1,4-Glc], [1,4-Glc]}) diffusion extracellular to periplasm
   glycogen, structure 4 (glycogenin-1,6-{2[1,4-Glc], [1,4-Glc]}) [extracellular space] <-> glycogen, structure 4 (glycogenin-1,6-{2[1,4-Glc], [1,4-Glc]}) [periplasm]

491. glycogen, structure 5 (glycogenin-2[1,4-Glc]) diffusion extracellular to periplasm
   glycogen, structure 5 (glycogenin-2[1,4-Glc]) [extracellular space] <-> glycogen, structure 5 (glycogenin-2[1,4-Glc]) [periplasm]

492. Glycine diffusion extracellular to periplasm
   Glycine [extracellular space] <-> Glycine [periplasm]

493. Gemfibrozil 1-O-Beta-Glucuronide diffusion extracellular to periplasm
   Gemfibrozil 1-O-Beta-Glucuronide [extracellular space] <-> Gemfibrozil 1-O-Beta-Glucuronide [periplasm]

494. Glucuronate transport in via proton symport Gemfibrozil 1-O-Beta-Glucuronide, periplasmatic
   Gemfibrozil 1-O-Beta-Glucuronide [periplasm] + H+ [periplasm] -> Gemfibrozil 1-O-Beta-Glucuronide [cytosol] + H+ [cytosol]

495. M3 Glucuronide diffusion extracellular to periplasm
   M3 Glucuronide [extracellular space] <-> M3 Glucuronide [periplasm]

496. Glucuronate transport in via proton symport M3 Glucuronide, periplasmatic
   M3 Glucuronide [periplasm] + H+ [periplasm] -> M3 Glucuronide [cytosol] + H+ [cytosol]

497. beta-glucuronidase reaction product export Gemfibrozil M3 (Benzoic Acid Metabolite), periplasmatic
   Gemfibrozil M3 (Benzoic Acid Metabolite) [cytosol] -> Gemfibrozil M3 (Benzoic Acid Metabolite) [periplasm]

498. Gemfibrozil M3 (Benzoic Acid Metabolite) diffusion extracellular to periplasm
   Gemfibrozil M3 (Benzoic Acid Metabolite) [extracellular space] <-> Gemfibrozil M3 (Benzoic Acid Metabolite) [periplasm]

499. M2 Glucuronide diffusion extracellular to periplasm
   M2 Glucuronide [extracellular space] <-> M2 Glucuronide [periplasm]

500. Glucuronate transport in via proton symport M2 Glucuronide, periplasmatic
   M2 Glucuronide [periplasm] + H+ [periplasm] -> M2 Glucuronide [cytosol] + H+ [cytosol]

501. beta-glucuronidase reaction product export Gemfibrozil M2 (Benzyl Alcohol Metabolite), periplasmatic
   Gemfibrozil M2 (Benzyl Alcohol Metabolite) [cytosol] -> Gemfibrozil M2 (Benzyl Alcohol Metabolite) [periplasm]

502. Gemfibrozil M2 (Benzyl Alcohol Metabolite) diffusion extracellular to periplasm
   Gemfibrozil M2 (Benzyl Alcohol Metabolite) [extracellular space] <-> Gemfibrozil M2 (Benzyl Alcohol Metabolite) [periplasm]

503. M1 Glucuronide diffusion extracellular to periplasm
   M1 Glucuronide [extracellular space] <-> M1 Glucuronide [periplasm]

504. Glucuronate transport in via proton symport M1 Glucuronide, periplasmatic
   M1 Glucuronide [periplasm] + H+ [periplasm] -> M1 Glucuronide [cytosol] + H+ [cytosol]

505. beta-glucuronidase reaction product export Gemfibrozil M1 (4-Ring Hydroxylated Metabolite), periplasmatic
   Gemfibrozil M1 (4-Ring Hydroxylated Metabolite) [cytosol] -> Gemfibrozil M1 (4-Ring Hydroxylated Metabolite) [periplasm]

506. Gemfibrozil M1 (4-Ring Hydroxylated Metabolite) diffusion extracellular to periplasm
   Gemfibrozil M1 (4-Ring Hydroxylated Metabolite) [extracellular space] <-> Gemfibrozil M1 (4-Ring Hydroxylated Metabolite) [periplasm]

507. beta-glucuronidase reaction product export Gemfibrozil, periplasmatic
   Gemfibrozil [cytosol] -> Gemfibrozil [periplasm]

508. Gemfibrozil diffusion extracellular to periplasm
   Gemfibrozil [extracellular space] <-> Gemfibrozil [periplasm]

509. Guanosine diffusion extracellular to periplasm
   Guanosine [extracellular space] <-> Guanosine [periplasm]

510. Guanosine Transport in via Proton Symport Reversible, periplasmatic
   Guanosine [periplasm] + H+ [periplasm] <-> Guanosine [cytosol] + H+ [cytosol]

511. glucuronide-thiomethyl-acetaminophen conjugate diffusion extracellular to periplasm
   glucuronide-thiomethyl-acetaminophen conjugate [extracellular space] <-> glucuronide-thiomethyl-acetaminophen conjugate [periplasm]

512. Glucuronate transport in via proton symport glucuronide-thiomethyl-acetaminophen conjugate, periplasmatic
   glucuronide-thiomethyl-acetaminophen conjugate [periplasm] + H+ [periplasm] -> glucuronide-thiomethyl-acetaminophen conjugate [cytosol] + H+ [cytosol]

513. Guanine diffusion extracellular to periplasm
   Guanine [extracellular space] <-> Guanine [periplasm]

514. L-Guluronic acid diffusion extracellular to periplasm
   L-Guluronic acid [extracellular space] <-> L-Guluronic acid [periplasm]

515. Water diffusion extracellular to periplasm
   H2O [extracellular space] <-> H2O [periplasm]

516. H2O Transport via Diffusion, periplasmatic
   H2O [periplasm] <-> H2O [cytosol]

517. Hydrogen sulfide diffusion extracellular to periplasm
   Hydrogen sulfide [extracellular space] <-> Hydrogen sulfide [periplasm]

518. h2s transport (diffusion), periplasmatic
   Hydrogen sulfide [periplasm] <-> Hydrogen sulfide [cytosol]

519. hydrogen transport, periplasmatic
   Hydrogen [cytosol] <-> Hydrogen [periplasm]

520. Hydrogen diffusion extracellular to periplasm
   Hydrogen [extracellular space] <-> Hydrogen [periplasm]

521. hyaluronan degradation product 1 diffusion extracellular to periplasm
   hyaluronan degradation product 1 [extracellular space] <-> hyaluronan degradation product 1 [periplasm]

522. hyaluronan biosynthesis, precursor 1 diffusion extracellular to periplasm
   hyaluronan biosynthesis, precursor 1 [extracellular space] <-> hyaluronan biosynthesis, precursor 1 [periplasm]

523. hyaluronan diffusion extracellular to periplasm
   hyaluronan [extracellular space] <-> hyaluronan [periplasm]

524. Mercury (Hg+2) ABC transporter, periplasmatic
   ATP [cytosol] + H2O [cytosol] + Hg2+ [cytosol] -> ADP [cytosol] + H+ [cytosol] + Hg2+ [periplasm] + phosphate [cytosol]

525. Hg2+ diffusion extracellular to periplasm
   Hg2+ [extracellular space] <-> Hg2+ [periplasm]

526. Homogalacturonan, 100 galacturonate residues. Assumed to be methylated/ acetylated in every 5th residue. Citrus HG consists of 7... <Preview truncated at 128 characters>
   Homogalacturonan, 100 galacturonate residues. Assumed to be methylated/ acetylated in every 5th residue. Citrus HG consists of 7... <Preview truncated at 128 characters> [extracellular space] <-> Homogalacturonan, 100 galacturonate residues. Assumed to be methylated/ acetylated in every 5th residue. Citrus HG consists of 7... <Preview truncated at 128 characters> [periplasm]

527. Product AS3TASE_HS2, GlcN2S-IdoA-GlcNAc-GlcA-Gal-Gal-Xyl-L-Ser (protein) diffusion extracellular to periplasm
   Heparan sulfate degradation product 10 [extracellular space] <-> Heparan sulfate degradation product 10 [periplasm]

528. Product GAM2STASE_HS3, GlcN-IdoA-GlcNAc-GlcA-Gal-Gal-Xyl-L-Ser (protein) diffusion extracellular to periplasm
   Heparan sulfate degradation product 11 [extracellular space] <-> Heparan sulfate degradation product 11 [periplasm]

529. Product GLCNACASE_HS2, GlcA-GlcNAc-IdoA-Gal-Gal-Xyl-L-Ser (protein) diffusion extracellular to periplasm
   Heparan sulfate degradation product 12 [extracellular space] <-> Heparan sulfate degradation product 12 [periplasm]

530. Product GLCAASE_HS, GlcNAc-IdoA-Gal-Gal-Xyl-L-Ser (protein) diffusion extracellular to periplasm
   Heparan sulfate degradation product 13 [extracellular space] <-> Heparan sulfate degradation product 13 [periplasm]

531. Product GLCNACASE_HS3, IdoA-Gal-Gal-Xyl-L-Ser (protein) diffusion extracellular to periplasm
   Heparan sulfate degradation product 14 [extracellular space] <-> Heparan sulfate degradation product 14 [periplasm]

532. Product IDOURASE_HS3, Gal-Gal-Xyl-L-Ser (protein) diffusion extracellular to periplasm
   Heparan sulfate degradation product 15 [extracellular space] <-> Heparan sulfate degradation product 15 [periplasm]

533. Product 1 HEPARL1_e, IdoA-GlcN2,6diS-GlcA-GlcN2,3,6triS diffusion extracellular to periplasm
   Heparan sulfate degradation product 1 [extracellular space] <-> Heparan sulfate degradation product 1 [periplasm]

534. Product 2 HEPARL1_e, IdoA2S-GlcN2,6diS-IdoA2S-GlcNAc3S-GlcA-Gal-Gal-Xyl-L-Ser (protein) diffusion extracellular to periplasm
   Heparan sulfate degradation product 2 [extracellular space] <-> Heparan sulfate degradation product 2 [periplasm]

535. Product IDOURASE_HS1, GlcN2,6diS-GlcA-GlcN2,3,6triS diffusion extracellular to periplasm
   Heparan sulfate degradation product 3 [extracellular space] <-> Heparan sulfate degradation product 3 [periplasm]

536. Product AS6TASE_HS1, GlcN2S-GlcA-GlcN2,3diS diffusion extracellular to periplasm
   Heparan sulfate degradation product 4 [extracellular space] <-> Heparan sulfate degradation product 4 [periplasm]

537. Product AS3TASE_HS1, GlcN2S-GlcA-GlcN2S diffusion extracellular to periplasm
   Heparan sulfate degradation product 5 [extracellular space] <-> Heparan sulfate degradation product 5 [periplasm]

538. Product GAM2STASE_HS2, GlcN-GlcA-GlcN diffusion extracellular to periplasm
   Heparan sulfate degradation product 6 [extracellular space] <-> Heparan sulfate degradation product 6 [periplasm]

539. Product IS2TASE_HS1, IdoA-GlcN2,6diS-IdoA-GlcNAc3S-GlcA-Gal-Gal-Xyl-L-Ser (protein) diffusion extracellular to periplasm
   Heparan sulfate degradation product 7 [extracellular space] <-> Heparan sulfate degradation product 7 [periplasm]

540. Product IDOURASE_HS2, GlcN2,6diS-IdoA-GlcNAc3S-GlcA-Gal-Gal-Xyl-L-Ser (protein) diffusion extracellular to periplasm
   Heparan sulfate degradation product 8 [extracellular space] <-> Heparan sulfate degradation product 8 [periplasm]

541. Product AS6TASE_HS2, GlcN2S-IdoA-GlcNAc3S-GlcA-Gal-Gal-Xyl-L-Ser (protein) diffusion extracellular to periplasm
   Heparan sulfate degradation product 9 [extracellular space] <-> Heparan sulfate degradation product 9 [periplasm]

542. Undegradable product GALASE_HS, Xyl-L-Ser (protein) diffusion extracellular to periplasm
   Undegradable product Heparan sulfate [extracellular space] <-> Undegradable product Heparan sulfate [periplasm]

543. heparan sulfate proteoglycan diffusion extracellular to periplasm
   heparan sulfate proteoglycan [extracellular space] <-> heparan sulfate proteoglycan [periplasm]

544. Hesperetin 3,7-Diglucuronide diffusion extracellular to periplasm
   Hesperetin 3,7-Diglucuronide [extracellular space] <-> Hesperetin 3,7-Diglucuronide [periplasm]

545. Glucuronate transport in via proton symport Hesperetin 3 7-Diglucuronide, periplasmatic
   H+ [periplasm] + Hesperetin 3,7-Diglucuronide [periplasm] -> H+ [cytosol] + Hesperetin 3,7-Diglucuronide [cytosol]

546. Hesperetin 3-O-Glucuronide 7-Sulfate diffusion extracellular to periplasm
   Hesperetin 3-O-Glucuronide 7-Sulfate [extracellular space] <-> Hesperetin 3-O-Glucuronide 7-Sulfate [periplasm]

547. Glucuronate transport in via proton symport Hesperetin 3-O-Glucuronide 7-Sulfate, periplasmatic
   H+ [periplasm] + Hesperetin 3-O-Glucuronide 7-Sulfate [periplasm] -> H+ [cytosol] + Hesperetin 3-O-Glucuronide 7-Sulfate [cytosol]

548. Hesperetin 3-O-Glucuronide (Aglycone Of Hesperidin) diffusion extracellular to periplasm
   Hesperetin 3-O-Glucuronide (Aglycone Of Hesperidin) [extracellular space] <-> Hesperetin 3-O-Glucuronide (Aglycone Of Hesperidin) [periplasm]

549. Glucuronate transport in via proton symport Hesperetin 3-O-Glucuronide (Aglycone Of Hesperidin), periplasmatic
   H+ [periplasm] + Hesperetin 3-O-Glucuronide (Aglycone Of Hesperidin) [periplasm] -> H+ [cytosol] + Hesperetin 3-O-Glucuronide (Aglycone Of Hesperidin) [cytosol]

550. beta-glucuronidase reaction product export Hesperetin 3-O-Glucuronide (Aglycone Of Hesperidin), periplasmatic
   Hesperetin 3-O-Glucuronide (Aglycone Of Hesperidin) [cytosol] -> Hesperetin 3-O-Glucuronide (Aglycone Of Hesperidin) [periplasm]

551. beta-glucuronidase reaction product export Hesperetin 3-O-Sulfate, periplasmatic
   Hesperetin 3-O-Sulfate [cytosol] -> Hesperetin 3-O-Sulfate [periplasm]

552. Hesperetin 3-O-Sulfate diffusion extracellular to periplasm
   Hesperetin 3-O-Sulfate [extracellular space] <-> Hesperetin 3-O-Sulfate [periplasm]

553. Hesperetin 7-O-Glucuronide 3-Sulfate diffusion extracellular to periplasm
   Hesperetin 7-O-Glucuronide 3-Sulfate [extracellular space] <-> Hesperetin 7-O-Glucuronide 3-Sulfate [periplasm]

554. Glucuronate transport in via proton symport Hesperetin 7-O-Glucuronide 3-Sulfate, periplasmatic
   H+ [periplasm] + Hesperetin 7-O-Glucuronide 3-Sulfate [periplasm] -> H+ [cytosol] + Hesperetin 7-O-Glucuronide 3-Sulfate [cytosol]

555. Hesperetin 7-O-Glucuronide (Aglycone Of Hesperidin) diffusion extracellular to periplasm
   Hesperetin 7-O-Glucuronide (Aglycone Of Hesperidin) [extracellular space] <-> Hesperetin 7-O-Glucuronide (Aglycone Of Hesperidin) [periplasm]

556. Glucuronate transport in via proton symport Hesperetin 7-O-Glucuronide (Aglycone Of Hesperidin), periplasmatic
   H+ [periplasm] + Hesperetin 7-O-Glucuronide (Aglycone Of Hesperidin) [periplasm] -> H+ [cytosol] + Hesperetin 7-O-Glucuronide (Aglycone Of Hesperidin) [cytosol]

557. beta-glucuronidase reaction product export Hesperetin 7-O-Glucuronide (Aglycone Of Hesperidin), periplasmatic
   Hesperetin 7-O-Glucuronide (Aglycone Of Hesperidin) [cytosol] -> Hesperetin 7-O-Glucuronide (Aglycone Of Hesperidin) [periplasm]

558. beta-glucuronidase reaction product export Hesperetin 7-O-Sulfate, periplasmatic
   Hesperetin 7-O-Sulfate [cytosol] -> Hesperetin 7-O-Sulfate [periplasm]

559. Hesperetin 7-O-Sulfate diffusion extracellular to periplasm
   Hesperetin 7-O-Sulfate [extracellular space] <-> Hesperetin 7-O-Sulfate [periplasm]

560. beta-glucuronidase reaction product export Hesperetin, periplasmatic
   Hesperetin [cytosol] -> Hesperetin [periplasm]

561. Hesperetin diffusion extracellular to periplasm
   Hesperetin [extracellular space] <-> Hesperetin [periplasm]

562. Hypoxanthine diffusion extracellular to periplasm
   Hypoxanthine [extracellular space] <-> Hypoxanthine [periplasm]

563. proton diffusion extracellular to periplasm
   H+ [extracellular space] <-> H+ [periplasm]

564. ibuprofen acyl glucuronide diffusion extracellular to periplasm
   ibuprofen acyl glucuronide [extracellular space] <-> ibuprofen acyl glucuronide [periplasm]

565. Glucuronate transport in via proton symport ibuprofen acyl glucuronide, periplasmatic
   H+ [periplasm] + ibuprofen acyl glucuronide [periplasm] -> H+ [cytosol] + ibuprofen acyl glucuronide [cytosol]

566. beta-glucuronidase reaction product export ibuprofen-S, periplasmatic
   ibuprofen-S [cytosol] -> ibuprofen-S [periplasm]

567. ibuprofen-S diffusion extracellular to periplasm
   ibuprofen-S [extracellular space] <-> ibuprofen-S [periplasm]

568. L-iduronate diffusion extracellular to periplasm
   L-iduronate [extracellular space] <-> L-iduronate [periplasm]

569. Indomethacin Glucuronide diffusion extracellular to periplasm
   Indomethacin Glucuronide [extracellular space] <-> Indomethacin Glucuronide [periplasm]

570. Glucuronate transport in via proton symport Indomethacin Glucuronide, periplasmatic
   H+ [periplasm] + Indomethacin Glucuronide [periplasm] -> H+ [cytosol] + Indomethacin Glucuronide [cytosol]

571. beta-glucuronidase reaction product export Indomethacin, periplasmatic
   Indomethacin [cytosol] -> Indomethacin [periplasm]

572. Indomethacin diffusion extracellular to periplasm
   Indomethacin [extracellular space] <-> Indomethacin [periplasm]

573. Indole diffusion extracellular to periplasm
   Indole [extracellular space] <-> Indole [periplasm]

574. Indole transport via proton symport, reversible, periplasmatic
   H+ [periplasm] + Indole [periplasm] <-> H+ [cytosol] + Indole [cytosol]

575. Inosine diffusion extracellular to periplasm
   Inosine [extracellular space] <-> Inosine [periplasm]

576. Inosine Transport in via Proton Symport, Reversible, periplasmatic
   H+ [periplasm] + Inosine [periplasm] <-> H+ [cytosol] + Inosine [cytosol]

577. Chicory inulin, 30 monosaccharide units (29 fru, 1 glc) on average diffusion extracellular to periplasm
   Chicory inulin [extracellular space] <-> Chicory inulin [periplasm]

578. Indanyl Glucuronide M1 diffusion extracellular to periplasm
   Indanyl Glucuronide M1 [extracellular space] <-> Indanyl Glucuronide M1 [periplasm]

579. Glucuronate transport in via proton symport Indanyl Glucuronide M1, periplasmatic
   H+ [periplasm] + Indanyl Glucuronide M1 [periplasm] -> H+ [cytosol] + Indanyl Glucuronide M1 [cytosol]

580. beta-glucuronidase reaction product export Indinavir, periplasmatic
   Indinavir [cytosol] -> Indinavir [periplasm]

581. Indinavir diffusion extracellular to periplasm
   Indinavir [extracellular space] <-> Indinavir [periplasm]

582. Isobutyrate, 2-Methylpropanoate diffusion extracellular to periplasm
   Isobutyrate, 2-Methylpropanoate [extracellular space] <-> Isobutyrate, 2-Methylpropanoate [periplasm]

583. Isobutyrate transport via proton symport, periplasmatic
   H+ [periplasm] + Isobutyrate, 2-Methylpropanoate [periplasm] <-> H+ [cytosol] + Isobutyrate, 2-Methylpropanoate [cytosol]

584. Isocaproate diffusion extracellular to periplasm
   Isocaproate [extracellular space] <-> Isocaproate [periplasm]

585. Isocaproate transport via proton symport, periplasmatic
   H+ [periplasm] + Isocaproate [periplasm] <-> H+ [cytosol] + Isocaproate [cytosol]

586. Isosorbide 5-Mononitrate 2-Beta-D-Glucuronide diffusion extracellular to periplasm
   Isosorbide 5-Mononitrate 2-Beta-D-Glucuronide [extracellular space] <-> Isosorbide 5-Mononitrate 2-Beta-D-Glucuronide [periplasm]

587. Glucuronate transport in via proton symport Isosorbide 5-Mononitrate 2-Beta-D-Glucuronide, periplasmatic
   H+ [periplasm] + Isosorbide 5-Mononitrate 2-Beta-D-Glucuronide [periplasm] -> H+ [cytosol] + Isosorbide 5-Mononitrate 2-Beta-D-Glucuronide [cytosol]

588. beta-glucuronidase reaction product export Isosorbide 5-Mononitrate, periplasmatic
   Isosorbide 5-Mononitrate [cytosol] -> Isosorbide 5-Mononitrate [periplasm]

589. Isosorbide 5-Mononitrate  diffusion extracellular to periplasm
   Isosorbide 5-Mononitrate [extracellular space] <-> Isosorbide 5-Mononitrate [periplasm]

590. Isovalerate, 3-Methylbutanoate diffusion extracellular to periplasm
   Isovalerate, 3-Methylbutanoate [extracellular space] <-> Isovalerate, 3-Methylbutanoate [periplasm]

591. Isovalerate transport via proton symport, periplasmatic
   H+ [periplasm] + Isovalerate, 3-Methylbutanoate [periplasm] <-> H+ [cytosol] + Isovalerate, 3-Methylbutanoate [cytosol]

592. 3-Deoxy-D-manno-2-octulosonate diffusion extracellular to periplasm
   3-Deoxy-D-manno-2-octulosonate [extracellular space] <-> 3-Deoxy-D-manno-2-octulosonate [periplasm]

Subsystem: Transport, periplasmatic